O-Antigen nucleotide sugar biosynthesis - Streptococcus equi subsp. zooepidemicus CY
KEGG pathway sequ00541
Organism: Streptococcus equi subsp. zooepidemicus CY (Prokaryotes > Bacteria > Bacilli > Streptococcus)
Genes are placed on KEGG's reference pathway by orthology. The organism may not use every step.
Class: Metabolism > Glycan biosynthesis and metabolism

dTDP-L-Rha biosynthesis, Glc-1P => dTDP-L-Rha (module M00793, complete in this genome)
1. D-Glucose 1-phosphate => dTDP-glucose. dTTP + D-Glucose 1-phosphate <=> Diphosphate + dTDP-glucose (R02328, EC 2.7.7.24). Catalysed by glucose-1-phosphate thymidylyltransferase: Q426_02940.
2. dTDP-glucose => dTDP-4-oxo-6-deoxy-D-glucose. dTDP-glucose <=> dTDP-4-oxo-6-deoxy-D-glucose + H2O (R06513, EC 4.2.1.46). Catalysed by dTDP-glucose 4,6-dehydratase: Q426_02950.
3. dTDP-4-oxo-6-deoxy-D-glucose <=> dTDP-4-dehydro-beta-L-rhamnose (R06514, EC 5.1.3.13). Catalysed by dTDP-4-dehydrorhamnose 3,5-epimerase: Q426_02945.
4. dTDP-4-dehydro-beta-L-rhamnose => dTDP-L-rhamnose. dTDP-L-rhamnose + NADP+ <=> dTDP-4-dehydro-beta-L-rhamnose + NADPH + H+ (R02777, EC 1.1.1.133). Catalysed by dTDP-4-dehydrorhamnose reductase: Q426_04975.

Further reactions
* UDP-glucose => UDP-glucuronate. UDP-glucose + H2O + 2 NAD+ <=> UDP-glucuronate + 2 NADH + 2 H+ (R00286, EC 1.1.1.22). Catalysed by UDPglucose 6-dehydrogenase: Q426_08275.
* D-Glucose 1-phosphate <=> UDP-glucose. UTP + D-Glucose 1-phosphate <=> Diphosphate + UDP-glucose (R00289, EC 2.7.7.9). Catalysed by UTP--glucose-1-phosphate uridylyltransferase: Q426_08190, Q426_08270.
* N-Acetyl-alpha-D-glucosamine 1-phosphate => UDP-N-acetyl-alpha-D-glucosamine. UTP + N-Acetyl-alpha-D-glucosamine 1-phosphate <=> Diphosphate + UDP-N-acetyl-alpha-D-glucosamine (R00416, EC 2.7.7.23). Catalysed by bifunctional UDP-N-acetylglucosamine pyrophosphorylase / glucosamine-1-phosphate N-acetyltransferase: glmU (Q426_01450), glmU (Q426_08265).

Other genes on the map
* Q426_10495: UDP-glucose 4-epimerase [K01784; EC 5.1.3.2]
* Q426_04910: UDP-galactose-4-epimerase [K01784; EC 5.1.3.2]
* Q426_07460: mannose-6-phosphate isomerase [K01809; EC 5.3.1.8]

Modules complete in this genome
* dTDP-L-Rha biosynthesis, Glc-1P => dTDP-L-Rha (M00793)
